Pathway: Biotin metabolism - Acinetobacter baumannii ATCC 17978
KEGG pathway acb00780
Organism: Acinetobacter baumannii ATCC 17978 (Prokaryotes > Bacteria > other Gammaproteobacteria > Acinetobacter)
The steps and any description are KEGG's general ones. This genome's genes are matched to them by orthology.
Class: Metabolism > Metabolism of cofactors and vitamins

Biotin (vitamin H or vitamin B7) is the essential cofactor of biotin-dependent carboxylases, such as pyruvate carboxylase and acetyl-CoA carboxylase. Mammals cannot synthesize biotin, while in bacteria, fungi, and plants it is synthesized from pimelate thioester through different pathways. In E. coli and many organisms, pimelate thioester is derived from malonyl-ACP. The pathway starts with the methylation to malonyl-ACP methyl ester, followed by the fatty acid chain elongation cycle to form pimeloyl-ACP methyl ester, which is then demethylated to form pimeloyl-ACP. Pimeloyl-ACP is converted to biotin through the final four steps in the biotin bicyclic ring assembly, which are conserved among biotin-producing organisms. In B. subtilis, biotin is derived from pimeloyl-ACP formed by oxidative cleavage of long-chain acyl-ACPs. Some bacteria synthesize biotin from pimeloyl-CoA derived from pimelate. Biotin is covalently attached to biotin-dependent carboxylase by biotin protein ligase, also known as holocarboxylase synthase in mammals, to form an active holocarboxylase. After degradation of the biotinylated carboxylase into biocytin, it is further degraded by biotinidase to release free biotin, which is recycled in holocarboxylase synthesis. Biotin is catabolized by beta-oxidation of the valeric acid side chain or oxidation of sulfur in the heterocyclic ring.

[Pimeloyl-ACP biosynthesis, BioC-BioH pathway, malonyl-ACP => pimeloyl-ACP (module M00572, complete in this genome)]
1) Malonyl-[acyl-carrier protein] => Malonyl-[acp] methyl ester. S-Adenosyl-L-methionine + Malonyl-[acyl-carrier protein] <=> S-Adenosyl-L-homocysteine + Malonyl-[acp] methyl ester (R09543, EC 2.1.1.197). Catalysed by malonyl-CoA O-methyltransferase: A1S_0808.
2) Malonyl-[acp] methyl ester => 3-Ketoglutaryl-[acp] methyl ester. Malonyl-[acp] methyl ester + Malonyl-[acyl-carrier protein] <=> 3-Ketoglutaryl-[acp] methyl ester + CO2 + Acyl-carrier protein (R10115, EC 2.3.1.179, 2.3.1.41). Catalysed by 3-oxoacyl-[acyl-carrier-protein] synthase I: A1S_0522, A1S_0080, A1S_0863; 3-oxoacyl-[acyl-carrier-protein] synthase II: A1S_0525.
3) 3-Ketoglutaryl-[acp] methyl ester => 3-Hydroxyglutaryl-[acp] methyl ester. 3-Ketoglutaryl-[acp] methyl ester + NADPH + H+ <=> 3-Hydroxyglutaryl-[acp] methyl ester + NADP+ (R10116, EC 1.1.1.100). Catalysed by 3-oxoacyl-[acyl-carrier protein] reductase: A1S_0818, A1S_2061, A1S_0524, A1S_1409, A1S_1858.
4) 3-Hydroxyglutaryl-[acp] methyl ester => Enoylglutaryl-[acp] methyl ester. 3-Hydroxyglutaryl-[acp] methyl ester <=> Enoylglutaryl-[acp] methyl ester + H2O (R10117, EC 4.2.1.59). Catalysed by 3-hydroxyacyl-[acyl-carrier-protein] dehydratase: A1S_1966.
5) Enoylglutaryl-[acp] methyl ester => Glutaryl-[acp] methyl ester. Enoylglutaryl-[acp] methyl ester + NADPH + H+ <=> Glutaryl-[acp] methyl ester + NADP+ (R10118, EC 1.3.1.10). Catalysed by enoyl-[acyl-carrier protein] reductase I: A1S_0534.
6) Glutaryl-[acp] methyl ester => 3-Ketopimeloyl-[acp] methyl ester. Glutaryl-[acp] methyl ester + Malonyl-[acyl-carrier protein] <=> 3-Ketopimeloyl-[acp] methyl ester + CO2 + Acyl-carrier protein (R10119, EC 2.3.1.179, 2.3.1.41). Catalysed by 3-oxoacyl-[acyl-carrier-protein] synthase I: A1S_0522, A1S_0080, A1S_0863; 3-oxoacyl-[acyl-carrier-protein] synthase II: A1S_0525.
7) 3-Ketopimeloyl-[acp] methyl ester => 3-Hydroxypimeloyl-[acp] methyl ester. 3-Ketopimeloyl-[acp] methyl ester + NADPH + H+ <=> 3-Hydroxypimeloyl-[acp] methyl ester + NADP+ (R10120, EC 1.1.1.100). Catalysed by 3-oxoacyl-[acyl-carrier protein] reductase: A1S_0818, A1S_2061, A1S_0524, A1S_1409, A1S_1858.
8) 3-Hydroxypimeloyl-[acp] methyl ester => Enoylpimeloyl-[acp] methyl ester. 3-Hydroxypimeloyl-[acp] methyl ester <=> Enoylpimeloyl-[acp] methyl ester + H2O (R10121, EC 4.2.1.59). Catalysed by 3-hydroxyacyl-[acyl-carrier-protein] dehydratase: A1S_1966.
9) Enoylpimeloyl-[acp] methyl ester => Pimeloyl-[acyl-carrier protein] methyl ester. Enoylpimeloyl-[acp] methyl ester + NADPH + H+ <=> Pimeloyl-[acyl-carrier protein] methyl ester + NADP+ (R10122, EC 1.3.1.10). Catalysed by enoyl-[acyl-carrier protein] reductase I: A1S_0534.
10) Pimeloyl-[acyl-carrier protein] methyl ester => Pimeloyl-[acyl-carrier protein]. Pimeloyl-[acyl-carrier protein] methyl ester + H2O <=> Pimeloyl-[acyl-carrier protein] + Methanol (R09725, EC 3.1.1.85). Catalysed by pimeloyl-[acyl-carrier protein] methyl ester esterase: A1S_0805.

[Biotin biosynthesis, pimeloyl-ACP/CoA => biotin (module M00123, complete in this genome)]
1) Pimeloyl-[acyl-carrier protein] => 8-Amino-7-oxononanoate. Pimeloyl-[acyl-carrier protein] + L-Alanine <=> 8-Amino-7-oxononanoate + Acyl-carrier protein + CO2 (R10124, EC 2.3.1.47). Catalysed by 8-amino-7-oxononanoate synthase: A1S_0807.
2) New starting compound: Pimeloyl-CoA => 8-Amino-7-oxononanoate. Pimeloyl-CoA + L-Alanine <=> 8-Amino-7-oxononanoate + CoA + CO2 (R03210, EC 2.3.1.47). Catalysed by 8-amino-7-oxononanoate synthase: A1S_0807.
3) 8-Amino-7-oxononanoate => 7,8-Diaminononanoate. S-Adenosyl-L-methionine + 8-Amino-7-oxononanoate <=> S-Adenosyl-4-methylthio-2-oxobutanoate + 7,8-Diaminononanoate (R03231, EC 2.6.1.62). Catalysed by adenosylmethionine---8-amino-7-oxononanoate aminotransferase: A1S_0806.
4) 7,8-Diaminononanoate => Dethiobiotin. ATP + 7,8-Diaminononanoate + CO2 <=> ADP + Orthophosphate + Dethiobiotin (R03182, EC 6.3.3.3). Catalysed by dethiobiotin synthetase: A1S_0809.
5) Dethiobiotin => Biotin. Dethiobiotin + Sulfur donor + 2 S-Adenosyl-L-methionine + 2 e- + 2 H+ <=> Biotin + 2 L-Methionine + 2 5'-Deoxyadenosine (R01078, EC 2.8.1.6). Catalysed by biotin synthase: A1S_1511.

[Further reactions]
- 8-Amino-7-(carboxyamino)nonanoate => Dethiobiotin. 8-Amino-7-(carboxyamino)nonanoate + ATP <=> Dethiobiotin + ADP + Orthophosphate (R12934, EC 6.3.3.3). Catalysed by dethiobiotin synthetase: A1S_0809.
- Biotin => Biotinyl-5'-AMP. ATP + Biotin <=> Diphosphate + Biotinyl-5'-AMP (R01074, EC 6.3.4.15). Catalysed by BirA family transcriptional regulator, biotin operon repressor / biotin---[acetyl-CoA-carboxylase] ligase: A1S_0794.
- Biotinyl-5'-AMP => Holo-[carboxylase]. Biotinyl-5'-AMP + Apo-[carboxylase] <=> AMP + Holo-[carboxylase] (R05145, EC 6.3.4.15). Catalysed by BirA family transcriptional regulator, biotin operon repressor / biotin---[acetyl-CoA-carboxylase] ligase: A1S_0794.

[Compounds on the reference map, across all species]
L-Lysine; Urea; Biotin; 7,8-Diaminononanoate; Pimeloyl-CoA; 8-Amino-7-oxononanoate; Malonyl-[acyl-carrier protein]; Biotinyl-CoA; Dethiobiotin; Pimelate; Biocytin; Biotinyl-5'-AMP; Holo-[carboxylase]; Malonyl-[acp] methyl ester; Pimeloyl-[acyl-carrier protein]; Pimeloyl-[acyl-carrier protein] methyl ester; 3-Ketoglutaryl-[acp] methyl ester; 3-Hydroxyglutaryl-[acp] methyl ester; Enoylglutaryl-[acp] methyl ester; Glutaryl-[acp] methyl ester; 3-Ketopimeloyl-[acp] methyl ester; 3-Hydroxypimeloyl-[acp] methyl ester; Enoylpimeloyl-[acp] methyl ester; Bisnorbiotin; Tetranorbiotin; Biotin sulfoxide; Biotin sulfone; Long-chain acyl-[acyl-carrier protein]; 8-Amino-7-(carboxyamino)nonanoate

[Modules complete in this genome]
- Biotin biosynthesis, pimeloyl-ACP/CoA => biotin (M00123)
- Pimeloyl-ACP biosynthesis, BioC-BioH pathway, malonyl-ACP => pimeloyl-ACP (M00572)

[Related pathways]
- Fatty acid biosynthesis; Lysine degradation
